Cardiolipin Biosynthesis CL(10:0/13:0/i-16:0/19:0) (SMP0177331, PW179023)

Organism: Homo sapiens
Category: Metabolic

Summary:
Cardiolipin (CL) is an important component of the inner mitochondrial membrane where it constitutes about 20% of the total lipid composition. It is essential for the optimal function of numerous enzymes that are involved in mitochondrial energy metabolism (Wikipedia). Cardiolipin biosynthesis occurs mainly in the mitochondria, but there also exists an alternative synthesis route for CDP-diacylglycerol that takes place in the endoplasmic reticulum. This second route may supplement this pathway. All membrane-localized enzymes are coloured dark green in the image. First, dihydroxyacetone phosphate (or glycerone phosphate) from glycolysis is used by the cytosolic enzyme glycerol-3-phosphate dehydrogenase [NAD(+)] to synthesize sn-glycerol 3-phosphate. Second, the mitochondrial outer membrane enzyme glycerol-3-phosphate acyltransferase esterifies an acyl-group to the sn-1 position of sn-glycerol 3-phosphate to form 1-acyl-sn-glycerol 3-phosphate (lysophosphatidic acid or LPA). Third, the enzyme 1-acyl-sn-glycerol-3-phosphate acyltransferase converts LPA into phosphatidic acid (PA or 1,2-diacyl-sn-glycerol 3-phosphate) by esterifying an acyl-group to the sn-2 position of the glycerol backbone. PA is then transferred to the inner mitochondrial membrane to continue cardiolipin synthesis. Fourth, magnesium-dependent phosphatidate cytidylyltransferase catalyzes the conversion of PA into CDP-diacylglycerol. Fifth, CDP-diacylglycerol--glycerol-3-phosphate 3-phosphatidyltransferase synthesizes phosphatidylglycerophosphate (PGP). Sixth, phosphatidylglycerophosphatase and protein-tyrosine phosphatase dephosphorylates PGP to form phosphatidylglycerol (PG). Last, cardiolipin synthase catalyzes the synthesis of cardiolipin by transferring a phosphatidyl group from a second CDP-diacylglycerol to PG. It requires a divalent metal cation cofactor.

References:
PMID 16678169, PMID 21173190, PMID 22409430, PMID 18238778, PMID 16460752, PMID 24549054, PMID 7772607, PMID 14702039, PMID 17974005